SRR9220557.asm1 (Gibbons-Lab/2021_microbiome_course_data): Starch and sucrose metabolism
Organism: an organism or community that the file does not name
12 reactions and 11 genes.
The model file names no subsystems; reactions are grouped by the subsystem or pathway that their identifiers have in BiGG, VMH, KEGG or MetaCyc, so a group may be only a fragment of its pathway.

reaction | equation | compartment | EC | gene rule | PMID
Beta-glucosidase | Cellobiose + H2O <-> 2 D-Glucose | cytosol | 3.2.1.21, 3.2.1.74 | k141_8_36 or k141_8_40 | -
Maltose 6  phosphate glucosidase | H2O + Maltose 6'-phosphate <-> D-Glucose 6-phosphate + D-Glucose | cytosol | 3.2.1.122 | - | -
FFSD_2 | H2O + Sucrose 6-phosphate -> Beta-D-fructose + D-Glucose 6-phosphate | cytosol | - | k141_13_407 | -
Glycogen synthase  ADPGlc   4 units | 4 ADPglucose -> 4 ADP + Glycogen 4 units linear glucan + 4 H+ | cytosol | - | - | -
1 4 alpha glucan branching enzyme  glyg4n   bglyg4n | Glycogen 4 units linear glucan -> Branching glycogen 4 units | cytosol | - | k141_14_159 | -
Glycogen debranching enzyme  bglyg4n   glyg4n | Branching glycogen 4 units -> Glycogen 4 units linear glucan | cytosol | - | k141_14_141 | -
Isoamylase | Branching glycogen 4 units + H2O -> Maltotetraose | cytosol | - | k141_14_141 | -
RXN-12960 | ATP + Maltose <-> ADP + H+ + Alpha-maltose 1-phosphate | cytosol | - | k141_10_6 | -
Maltosyltransferase  4 units specific | 2 Alpha-maltose 1-phosphate -> Glycogen 4 units linear glucan + 2 Phosphate | cytosol | - | k141_12_125 | -
Alpha glucosidase | H2O + Maltose -> 2 D-Glucose | cytosol | 3.2.1.20 | k141_9_5 or k141_9_7 | -
MNXR86162 | Maltose + Phosphate -> H2O + Maltose 6'-phosphate | cytosol | - | k141_14_840 | -
PGMT_2 | Beta D Glucose 1 phosphate -> D-Glucose 6-phosphate | cytosol | - | k141_13_166 | -